One subsystem of Path2Models BMID000000142435, a genome-scale metabolic model of Serratia marcescens FGI94: 12 reactions and 4 genes.
The model assigns no subsystems; reactions are grouped by the KEGG pathway of their KEGG reaction, so a group may be only a fragment of its pathway. Arrows are two-way because the pipeline did not curate directions.

1. 4-carboxymethylenebut-2-en-4-olide lactonohydrolase, EC 3.1.1.45
   H2O + trans-dienelactone <-> H(+) + maleylacetate  (intracellular)
   Genes: D781_0209

2. 4-Carboxymethylenebut-2-en-4-olide lactonohydrolase, EC 3.1.1.45
   H2O + 4-carboxylatomethylenebut-2-en-4-olide <-> H(+) + maleylacetate  (intracellular)
   Genes: D781_0209

3. catechol:oxygen 1,2-oxidoreductase, EC 1.13.11.1
   2 H(+) + 2-chloro-cis,cis-muconate(2-) <-> 3-chlorocatechol + dioxygen  (intracellular)
   Genes: D781_2846

4. catechol:oxygen 1,2-oxidoreductase, EC 1.13.11.1
   H(+) + 2,3,5-trichloro-cis,cis-muconate(2-) <-> dioxygen + 3,4,6-trichlorocatechol  (intracellular)
   Genes: D781_2846

5. benzene,NADH:oxygene 1,2-oxidoreductase, EC 1.14.12.3
   H(+) + NADH(2-) + benzene + dioxygen <-> cis-1,2-dihydrobenzene-1,2-diol + NAD(+)  (intracellular)
   Genes: D781_3690

6. R04258, EC 1.13.11.1
   2 H(+) + 3-chloro-cis,cis-muconate(2-) <-> 4-chlorocatechol + dioxygen  (intracellular)
   Genes: D781_2846

7. tetrachlorocatechol:oxygen 1,2-oxidoreductase, EC 1.13.11.1
   H(+) + tetrachloro-cis,cis-muconate(2-) <-> dioxygen + tetrachlorocatechol  (intracellular)
   Genes: D781_2846

8. 4-carboxymethylenebut-2-en-4-olide lactonohydrolase, EC 3.1.1.45
   H2O + 2,5-dichloro-trans-dienelactone <-> H(+) + 2,5-dichloro-4-oxohex-2-enedioate(2-)  (intracellular)
   Genes: D781_0209

9. R05511, EC 3.1.1.45
   H2O + cis-2-chloro-4-carboxylatomethylenebut-2-en-1,4-olide <-> H(+) + 2-chloromaleylacetate  (intracellular)
   Genes: D781_0209

10. R05390, EC 5.5.1.1
   H(+) + 3-chloro-cis,cis-muconate(2-) <-> CO(2) + Cl(-) + protoanemonin  (intracellular)
   Genes: D781_2844

11. Protoanemonin lactonohydrolase, EC 3.1.1.45
   H2O + protoanemonin <-> H(+) + cis-Acetylacrylate  (intracellular)
   Genes: D781_0209

12. 2,3,5-trichlorodienelactone lactonohydrolase, EC 3.1.1.45
   H2O + 2,3,5-Trichlorodienelactone <-> H(+) + 2,3,5-trichloromaleylacetic acid  (intracellular)
   Genes: D781_0209

Genes: D781_0209, D781_2846, D781_3690, D781_2844

Subsystem: Chlorocyclohexane and chlorobenzene degradation